One subsystem of blankName (QuantitativeBiology/ai-hackathon-humangem), a genome-scale metabolic model of Homo sapiens: 4 reactions and 3 genes.

- 5alpha-cholesta-7,24-dien-3beta-ol + H+ + NADPH -> lathosterol + NADP+ in the cytosol. lanosterol D24-reductase (EC 1.3.1.72), encoded by DHCR24. PMID 7946524.
- H+ + lathosterol + NADH + O2 -> 2 H2O + NAD+ + provitamin D3 in the cytosol. lathosterol,ferrocytochrome b5:oxygen oxidoreductase 5,6-dehydrogenating (EC 1.14.21.6), encoded by SC5D. PMID 11731337, 7946524.
- H+ + NADPH + provitamin D3 -> cholesterol + NADP+ in the cytosol. cholesterol:NADP+ delta7-oxidoreductase (EC 1.3.1.21), encoded by DHCR7. PMID 15670717, 7946524, 9465114.
- H+ + lathosterol + NADPH + O2 -> 2 H2O + NADP+ + provitamin D3 in the cytosol. lathosterol,ferrocytochrome b5:oxygen oxidoreductase 5,6-dehydrogenating (EC 1.14.21.6), encoded by SC5D. PMID 11731337, 7946524.

Genes: DHCR24, SC5D, DHCR7

Subsystem: Cholesterol biosynthesis 2